Kluyvera_ascorbata_ATCC_33433 (opencobra/cobratoolbox): Inositol phosphate metabolism
Organism: Kluyvera ascorbata ATCC 33433
3 reactions and 1 gene.

1. myo-inositol 1-phosphatase, EC 3.1.3.25
   H2O + 1D-myo-inositol 1-phosphate(2-) -> phosphate + myo-inositol  (cytosol)
   Genes: g.241367.CDS.412

2. myo-inositol 3-phosphatase, EC 3.1.3.25
   H2O + 1D-myo-inositol 3-phosphate(2-) -> phosphate + myo-inositol  (cytosol)
   Genes: g.241367.CDS.412

3. myo-inositol 4-phosphatase, EC 3.1.3.25
   H2O + 1D-myo-inositol 4-phosphate(2-) -> phosphate + myo-inositol  (cytosol)
   Genes: g.241367.CDS.412